Purine and Pyrimidine Biosynthesis in an organism or community that the file does not name
Subsystem of 364_or_mb1_mdr_rdr_dp_mb2_lib_bz_fix (JorgeAEP/JorgeEspejel_MasterThesis), a genome-scale metabolic model of an organism or community that the file does not name. It holds 26 reactions and 28 genes.
The model file names no subsystems; reactions are grouped by the subsystem or pathway that their identifiers have in BiGG, VMH, KEGG or MetaCyc, so a group may be only a fragment of its pathway.

1. Adenylosuccinate synthase (ADSS), EC 6.3.4.4
   L-Aspartate + GTP + IMP → N6-(1,2-Dicarboxyethyl)-AMP + GDP + 2 H+ + Phosphate  (cytosol)
   Genes: POLKBP_02433
   Rhea 15753, 15754; KEGG R01135; MetaNetX MNXR95495

2. Adenylsuccinate lyase (ADSL1r), EC 4.3.2.2
   N6-(1,2-Dicarboxyethyl)-AMP ⇌ AMP + Fumarate  (cytosol)
   Genes: POLKBP_02018
   Rhea 16853, 16854; KEGG R01083; MetaNetX MNXR95493

3. Adenylosuccinate lyase (ADSL2r), EC 4.3.2.2
   (S)-2-[5-Amino-1-(5-phospho-D-ribosyl)imidazole-4-carboxamido]succinate ⇌ 5-Amino-1-(5-Phospho-D-ribosyl)imidazole-4-carboxamide + Fumarate  (cytosol)
   Genes: POLKBP_02018
   Rhea 23920, 23921; KEGG R04559; MetaNetX MNXR108966

4. Phosphoribosylaminoimidazolecarboxamide formyltransferase (AICART), EC 2.1.2.3
   10-Formyltetrahydrofolate + 5-Amino-1-(5-Phospho-D-ribosyl)imidazole-4-carboxamide ⇌ 5-Formamido-1-(5-phospho-D-ribosyl)imidazole-4-carboxamide + 5,6,7,8-Tetrahydrofolate  (cytosol)
   Genes: POLKBP_03077
   Rhea 22192, 22193; KEGG R04560; MetaNetX MNXR95639

5. IMP cyclohydrolase (IMPC), EC 2.1.2.3, 3.5.4.10
   H2O + IMP ⇌ 5-Formamido-1-(5-phospho-D-ribosyl)imidazole-4-carboxamide  (cytosol)
   Genes: POLKBP_03077
   Rhea 18445, 18446; KEGG R01127; MetaNetX MNXR100783

6. Phosphoribosylglycinamide formyltransferase (GARFT), EC 2.1.2.2
   10-Formyltetrahydrofolate + N1-(5-Phospho-D-ribosyl)glycinamide ⇌ N2-Formyl-N1-(5-phospho-D-ribosyl)glycinamide + H+ + 5,6,7,8-Tetrahydrofolate  (cytosol)
   Genes: POLKBP_00629
   Rhea 15053, 15054; KEGG R04325; MetaNetX MNXR99623

7. Phosphoribosylformylglycinamidine synthase (PRFGS), EC 6.3.5.3
   ATP + N2-Formyl-N1-(5-phospho-D-ribosyl)glycinamide + L-Glutamine + H2O → ADP + 2-(Formamido)-N1-(5-phospho-D-ribosyl)acetamidine + L-Glutamate + 2 H+ + Phosphate  (cytosol)
   Genes: POLKBP_00247
   Rhea 17129, 17130; MetaNetX MNXR138721

8. Phosphoribosylaminoimidazole synthase (PRAIS), EC 6.3.3.1
   ATP + 2-(Formamido)-N1-(5-phospho-D-ribosyl)acetamidine → ADP + 5-amino-1-(5-phospho-D-ribosyl)imidazole + H+ + Phosphate  (cytosol)
   Genes: POLKBP_00633
   Rhea 23032, 23033; MetaNetX MNXR138720

9. Phosphoribosylaminoimidazole carboxylase (AIRC2), EC 6.3.4.18
   5-amino-1-(5-phospho-D-ribosyl)imidazole + ATP + Bicarbonate → 5-phosphoribosyl-5-carboxyaminoimidazole + ADP + H+ + Phosphate  (cytosol)
   Genes: POLKBP_01027
   Rhea 19317, 19318; MetaNetX MNXR95644

10. Phosphoribosylaminoimidazole carboxylase (mutase rxn) (AIRC3), EC 5.4.99.18
   5-amino-1-(5-phospho-D-ribosyl)imidazole-4-carboxylate ⇌ 5-phosphoribosyl-5-carboxyaminoimidazole  (cytosol)
   Genes: POLKBP_01026
   Rhea 13193, 13194; KEGG R07405; MetaNetX MNXR95645

11. Fumarate dependent DHORD (DHORDfum), EC 1.3.98.1
   (S)-Dihydroorotate + Fumarate → Orotate + Succinate  (cytosol)
   Genes: POLKBP_01285
   Rhea 30059, 30060; KEGG R01867; MetaNetX MNXR97425

12. Orotate phosphoribosyltransferase (ORPT), EC 2.4.2.10
   Orotate + 5-Phospho-alpha-D-ribose 1-diphosphate → Orotidine 5'-phosphate + Diphosphate  (cytosol)
   Genes: POLKBP_03846
   Rhea 10380, 10381; KEGG R01870; MetaNetX MNXR102231

13. Orotidine-5'-phosphate decarboxylase (OMPDC), EC 4.1.1.23
   H+ + Orotidine 5'-phosphate → CO2 + UMP  (cytosol)
   Genes: POLKBP_03522
   Rhea 11596, 11597; KEGG R00965; MetaNetX MNXR102190

14. Aspartate carbamoyltransferase (ASPCT), EC 2.1.3.2
   L-Aspartate + Carbamoyl phosphate → N-Carbamoyl-L-aspartate + H+ + Phosphate  (cytosol)
   Genes: POLKBP_00606
   Rhea 20013, 20014; KEGG R01397; MetaNetX MNXR96080

15. Dihydroorotase (DHORTS), EC 3.5.2.3
   (S)-Dihydroorotate + H2O ⇌ N-Carbamoyl-L-aspartate + H+  (cytosol)
   Genes: POLKBP_02125 or POLKBP_02790
   Rhea 24296, 24297; KEGG R01993; MetaNetX MNXR97428

16. CTP synthase (glutamine) (CTPS2), EC 6.3.4.2
   ATP + L-Glutamine + H2O + UTP → ADP + CTP + L-Glutamate + 2 H+ + Phosphate  (cytosol)
   Genes: POLKBP_01084
   Rhea 26426, 26427; KEGG R00573; MetaNetX MNXR96945

17. Dihydoorotic acid dehydrogenase (quinone8) (DHORD2)
   (S)-Dihydroorotate + Ubiquinone-8 → Orotate + Ubiquinol-8  (cytosol)
   Genes: POLKBP_01285
   Rhea 28687, 28688; MetaNetX MNXR97418

18. Dihydroorotic acid (menaquinone-8) (DHORD5)
   (S)-Dihydroorotate + Menaquinone 8 → Menaquinol 8 + Orotate  (cytosol)
   Genes: POLKBP_01285
   Rhea 29199, 29200; MetaNetX MNXR97421

19. Glutamine phosphoribosyldiphosphate amidotransferase (GLUPRT), EC 2.4.2.14
   L-Glutamine + H2O + 5-Phospho-alpha-D-ribose 1-diphosphate → L-Glutamate + Diphosphate + 5-Phospho-beta-D-ribosylamine  (cytosol)
   Genes: POLKBP_00481
   Rhea 14905, 14906; KEGG R01072; MetaNetX MNXR100287

20. Phosphoribosylglycinamide synthase (PRAGSr), EC 6.3.4.13
   ATP + Glycine + 5-Phospho-beta-D-ribosylamine ⇌ ADP + N1-(5-Phospho-D-ribosyl)glycinamide + H+ + Phosphate  (cytosol)
   Genes: POLKBP_03078
   KEGG R04144; MetaNetX MNXR103139

21. GAR transformylase-T (GART), EC 2.1.2.-
   ATP + Formate + N1-(5-Phospho-D-ribosyl)glycinamide → ADP + N2-Formyl-N1-(5-phospho-D-ribosyl)glycinamide + H+ + Phosphate  (cytosol)
   Genes: POLKBP_00772
   Rhea 24829, 24830; KEGG R06974; MetaNetX MNXR100042

22. IMP dehydrogenase (IMPD), EC 1.1.1.205
   H2O + IMP + NAD+ → H+ + NADH + Xanthosine 5'-phosphate  (cytosol)
   Genes: POLKBP_01267 or POLKBP_02477
   Rhea 11708, 11709; KEGG R01130; MetaNetX MNXR100830

23. GMP synthase (GMPS), EC 6.3.5.2
   ATP + Ammonium + Xanthosine 5'-phosphate → AMP + GMP + 2 H+ + Diphosphate  (cytosol)
   Genes: POLKBP_01268 or POLKBP_03379
   Rhea 18301, 18302; KEGG R01230; MetaNetX MNXR100383

24. GMP synthase (GMPS2), EC 6.3.5.2
   ATP + L-Glutamine + H2O + Xanthosine 5'-phosphate → AMP + L-Glutamate + GMP + 2 H+ + Diphosphate  (cytosol)
   Genes: POLKBP_01268 or POLKBP_03379
   Rhea 11680, 11681; KEGG R01231; MetaNetX MNXR100384

25. Phosphoribosylaminoimidazolesuccinocarboxamide synthase (PRASCSi), EC 6.3.2.6
   5-amino-1-(5-phospho-D-ribosyl)imidazole-4-carboxylate + L-Aspartate + ATP → (S)-2-[5-Amino-1-(5-phospho-D-ribosyl)imidazole-4-carboxamido]succinate + ADP + H+ + Phosphate  (cytosol)
   Genes: POLKBP_03151
   Rhea 22628, 22629; KEGG R04591; MetaNetX MNXR108987

26. YUMP synthetase (YUMPS)
   Alpha-D-Ribose 5-phosphate + Uracil ⇌ H2O + Pseudouridine 5 phosphate  (cytosol)
   Genes: POLKBP_01226 or POLKBP_02209 or POLKBP_02210 or (POLKBP_00150 and POLKBP_02074)
   MetaNetX MNXR103310